# Degradation of flavonoids - Azospirillum sp. TSH58
KEGG pathway azt00946
Organism: Azospirillum sp. TSH58 (Prokaryotes > Bacteria > Alphaproteobacteria > Azospirillum)
The steps and any description are KEGG's general ones. This genome's genes are matched to them by orthology.
Only part of this genome's gene assignments is listed here.
Class: Metabolism > Biosynthesis of other secondary metabolites

[Reactions]
- Daidzin => Daidzein. Daidzin + H2O <=> Daidzein + beta-D-Glucose (R13051, EC 3.2.1.21). Catalysed by beta-glucosidase: TSH58p_00525, TSH58p_00530, TSH58p_00565, TSH58p_24240.
- Genistin => Genistein. Genistin + H2O <=> Genistein + beta-D-Glucose (R13052, EC 3.2.1.21). Catalysed by beta-glucosidase: TSH58p_00525, TSH58p_00530, TSH58p_00565, TSH58p_24240.
- Isoquercitrin => Quercetin. Isoquercitrin + H2O <=> Quercetin + beta-D-Glucose (R13065, EC 3.2.1.21). Catalysed by beta-glucosidase: TSH58p_00525, TSH58p_00530, TSH58p_00565, TSH58p_24240.
- Naringenin 7-O-beta-D-glucoside => Naringenin. Naringenin 7-O-beta-D-glucoside + H2O <=> Naringenin + beta-D-Glucose (R13081, EC 3.2.1.21). Catalysed by beta-glucosidase: TSH58p_00525, TSH58p_00530, TSH58p_00565, TSH58p_24240.
